One subsystem of SRR9220773.asm1 (Gibbons-Lab/2021_microbiome_course_data), a genome-scale metabolic model of an organism or community that the file does not name: 8 reactions and 3 genes.
The model file names no subsystems; reactions are grouped by the subsystem or pathway that their identifiers have in BiGG, VMH, KEGG or MetaCyc, so a group may be only a fragment of its pathway.

reaction | equation | compartment | EC | gene rule | PMID
HMEDS | 2-C-methyl-D-erythritol 2,4-cyclodiphosphate + 2 Reduced ferredoxin -> 2 Oxidized ferredoxin + H2O + Hmbpp c | cytosol | - | k141_22_150 | -
HMEDR | 2 H+ + Hmbpp c + NADH -> H2O + Isopentenyl diphosphate + NAD+ | cytosol | - | k141_22_61 | -
DCPDPS | Farnesyl diphosphate + 7 Isopentenyl diphosphate -> (E,E,E,E,E,E,E,Z,Z) Decaprenyl diphosphate + 7 Diphosphate | cytosol | - | - | -
UDPDPS2 | (E,E,E,E,E,E,E,Z,Z) Decaprenyl diphosphate + Isopentenyl diphosphate + H+ -> Diphosphate + Undecaprenyl diphosphate | cytosol | - | k141_22_147 | -
Decaprenyl synthase | Farnesyl diphosphate + 7 Isopentenyl diphosphate -> All trans Decaprenyl diphosphate + 7 Diphosphate | cytosol | 2.5.1.91 | k141_22_147 | -
Undecaprenyl-diphosphate synthase | All trans Decaprenyl diphosphate + Isopentenyl diphosphate + H+ -> Diphosphate + Undecaprenyl diphosphate | cytosol | - | k141_22_147 | -
IPDPUDCT | Geranylgeranyl diphosphate + 7 Isopentenyl diphosphate + H+ -> 7 Diphosphate + Undecaprenyl diphosphate | cytosol | - | k141_22_147 | -
2C-methyl-D-erythritol 2,4 cyclodiphosphate dehydratase | 2-C-methyl-D-erythritol 2,4-cyclodiphosphate + H+ -> 1-hydroxy-2-methyl-2-(E)-butenyl 4-diphosphate + H2O | cytosol | - | k141_22_150 | -

Subsystem: Polyprenyl Metabolism